model_1 (rafaefarrukh/BSc_Thesis): Fatty Acid Metabolism
Organism: an organism or community that the file does not name
3 reactions and 1 gene.
The model file names no subsystems; reactions are grouped by the subsystem or pathway that their identifiers have in BiGG, VMH, KEGG or MetaCyc, so a group may be only a fragment of its pathway.

reaction | equation | compartment | EC | gene rule | PMID
FAS140: Fatty acid synthase  n C140 | Dodecanoate (n-C12:0) + 3 H+ + Malonyl CoA + 2 NADPH -> CO2 + CoA + H2O + 2 NADP+ + Tetradecanoate (n-C14:0) | cytosol | 2.3.1.85 | BHNFPM_02655 | -
HDECH | 1-hexadecanoyl-sn-glycerol 3-phosphate + H2O <-> Glycerol 3-phosphate + 3 H+ + Hexadecenoate (n-C16:1) | cytosol | - | - | -
PLCD | H2O + Phosphatidyl 1D myo inositol -> 1,2-Diacyl-sn-glycerol (dihexadecanoyl, n-C16:0) + H+ + 1D-myo-Inositol 1-phosphate | cytosol | - | - | -